Glutathione metabolism in Methylomonas koyamae
Subsystem of mko_bigg_model (xinlia/BuildGEM), a genome-scale metabolic model of Methylomonas koyamae. It holds 3 reactions.
The model file names no subsystems; reactions are grouped by the subsystem or pathway that their identifiers have in BiGG, VMH, KEGG or MetaCyc, so a group may be only a fragment of its pathway.

reaction | equation | compartment | EC | gene rule | PMID
GTHPi: Glutathione peridoxase | 2 Reduced glutathione + Hydrogen peroxide → Oxidized glutathione + 2 H2O | cytosol | 1.11.1.9 | - | -
GTHPe: Glutathione peroxidase | 2 Reduced glutathione + Hydrogen peroxide → Oxidized glutathione + 2 H2O | extracellular space | 1.11.1.9 | - | -
OPAH: 5-Oxoproline amidohydrolase (ATP-hydrolysing) (ir) | 5-Oxoproline + ATP C10H12N5O13P3 + 2 H2O → ADP C10H12N5O10P2 + L-Glutamate + H+ + Phosphate | cytosol | 3.5.2.9 | - | -